One subsystem of AGORA2 Enterococcus faecalis Fly1, a genome-scale metabolic model of Enterococcus faecalis Fly1, version 2.01: 175 reactions and 186 genes (part 2 of 2).

- ATP [cytosol] + Glycylphenylalanine [extracellular space] + H2O [cytosol] → ADP [cytosol] + Glycylphenylalanine [cytosol] + H+ [cytosol] + phosphate [cytosol]. Glycyl-L-phenylalanine transport via ABC system, encoded by (EFKG_RS04955 or EFKG_RS08060) or (EFKG_RS08050 or EFKG_RS04965) or (EFKG_RS04950 or EFKG_RS08055) or (EFKG_RS04970 or EFKG_RS09265 or EFKG_RS05075 or EFKG_RS10485 or EFKG_RS15115 or EFKG_RS07585 or EFKG_RS08035 or EFKG_RS17340 or EFKG_RS13770 or EFKG_RS05265).
- ATP [cytosol] + Glycylproline [extracellular space] + H2O [cytosol] → ADP [cytosol] + Glycylproline [cytosol] + H+ [cytosol] + phosphate [cytosol]. Glycyl-L-proline transport via ABC system, encoded by (EFKG_RS04955 or EFKG_RS08060) or (EFKG_RS04965 or EFKG_RS08050) or (EFKG_RS08055 or EFKG_RS04950) or (EFKG_RS13770 or EFKG_RS05265 or EFKG_RS17340 or EFKG_RS08035 or EFKG_RS07585 or EFKG_RS09265 or EFKG_RS04970 or EFKG_RS15115 or EFKG_RS05075 or EFKG_RS10485).
- ATP [cytosol] + Glycyl-L-tyrosine [extracellular space] + H2O [cytosol] → ADP [cytosol] + Glycyl-L-tyrosine [cytosol] + H+ [cytosol] + phosphate [cytosol]. Glycyl-L-tyrosine transport via ABC system, encoded by (EFKG_RS04955 or EFKG_RS08060) or (EFKG_RS04965 or EFKG_RS08050) or (EFKG_RS08055 or EFKG_RS04950) or (EFKG_RS04970 or EFKG_RS09265 or EFKG_RS05075 or EFKG_RS10485 or EFKG_RS15115 or EFKG_RS07585 or EFKG_RS08035 or EFKG_RS17340 or EFKG_RS13770 or EFKG_RS05265).
- Glycine [extracellular space] + H+ [extracellular space] ⇌ Glycine [cytosol] + H+ [cytosol]. Glycine Reversible Transport via Proton Symport, encoded by 565649.5.2343_7.peg.
- Guanine [extracellular space] + H+ [extracellular space] → Guanine [cytosol] + H+ [cytosol]. guanine transport in via proton symport, no gene assigned.
- H2O [extracellular space] ⇌ H2O [cytosol]. H2O Transport via Diffusion, no gene assigned.
- ATP [cytosol] + H2O [cytosol] + Protoheme [extracellular space] → ADP [cytosol] + H+ [cytosol] + Protoheme [cytosol] + phosphate [cytosol]. Heme transport via ABC system (EC 3.6.3.41), no gene assigned.
- ATP [cytosol] + H2O [cytosol] + Hg2+ [cytosol] → ADP [cytosol] + H+ [cytosol] + Hg2+ [extracellular space] + phosphate [cytosol]. Mercury (Hg+2) ABC transporter, encoded by EFKG_RS10940 or EFKG_RS07350 or EFKG_RS07885 or EFKG_RS15665 or EFKG_RS06150.
- H+ [extracellular space] + L-histidine [extracellular space] ⇌ H+ [cytosol] + L-histidine [cytosol]. L-histidine reversible transport via proton symport, no gene assigned.
- 4-Amino-5-hydroxymethyl-2-methylpyrimidine [extracellular space] + ATP [cytosol] + H2O [cytosol] → 4-Amino-5-hydroxymethyl-2-methylpyrimidine [cytosol] + ADP [cytosol] + H+ [cytosol] + phosphate [cytosol]. Hydroxymethylpyrimidine transport via ABC, encoded by 565649.5.2256_26.peg or 565649.5.2257_29.peg or 565649.5.2258_28.peg.
- Hypoxanthine [extracellular space] ⇌ Hypoxanthine [cytosol]. Hypoxanthine Transport, encoded by EFKG_RS05650 or EFKG_RS08695.
- H+ [extracellular space] + L-isoleucine [extracellular space] ⇌ H+ [cytosol] + L-isoleucine [cytosol]. L-isoleucine reversible transport via proton symport, encoded by EFKG_RS09840.
- H+ [extracellular space] + Lactulose [extracellular space] ⇌ H+ [cytosol] + Lactulose [cytosol]. Lactulose transport via proton symport, no gene assigned.
- ATP [cytosol] + H2O [cytosol] + Lactose [extracellular space] → ADP [cytosol] + H+ [cytosol] + Lactose [cytosol] + phosphate [cytosol]. lactose transport via ABC system (import), no gene assigned.
- H+ [extracellular space] + L-leucine [extracellular space] ⇌ H+ [cytosol] + L-leucine [cytosol]. L-leucine reversible transport via proton symport, encoded by EFKG_RS09840.
- H+ [extracellular space] + L-lysine [extracellular space] ⇌ H+ [cytosol] + L-lysine [cytosol]. L-lysine reversible transport via proton symport, encoded by 565649.5.1117_28.peg or 565649.5.1118_27.peg.
- H+ [extracellular space] + L-lactate [extracellular space] ⇌ H+ [cytosol] + L-lactate [cytosol]. L-Lactate Reversible Transport via Proton Symport, no gene assigned.
- ATP [cytosol] + H2O [cytosol] + Maltohexaose [extracellular space] → ADP [cytosol] + H+ [cytosol] + Maltohexaose [cytosol] + phosphate [cytosol]. maltohexaose transport via ABC system, encoded by EFKG_RS15930 or EFKG_RS15935 or EFKG_RS15925.
- ATP [cytosol] + H2O [cytosol] + maltotriose [extracellular space] → ADP [cytosol] + H+ [cytosol] + maltotriose [cytosol] + phosphate [cytosol]. Maltotriose transport via ABC system (EC 3.6.3), encoded by unknown gene and EFKG_RS15925 and EFKG_RS15935 and EFKG_RS15930.
- ATP [cytosol] + H2O [cytosol] + Maltose [extracellular space] → ADP [cytosol] + H+ [cytosol] + Maltose [cytosol] + phosphate [cytosol]. maltose transport via ABC system (EC 3.6.3.19), encoded by (EFKG_RS12450 and EFKG_RS12440 and EFKG_RS12445) or EFKG_RS08185 or (EFKG_RS15930 and EFKG_RS15935 and EFKG_RS15925).
- Maltose [extracellular space] + Phosphoenolpyruvate [cytosol] → Maltose 6-phosphate [cytosol] + Pyruvate [cytosol]. maltose transport via PEP:Pyr PTS, encoded by (EFKG_RS08280 or EFKG_RS09095) and unknown gene and (EFKG_RS09095 or EFKG_RS08280) and EFKG_RS07135.
- H+ [extracellular space] + L-malate [extracellular space] ⇌ H+ [cytosol] + L-malate [cytosol]. L-malate reversible transport via proton symport, no gene assigned.
- ATP [cytosol] + H2O [cytosol] + D-Mannose [extracellular space] → ADP [cytosol] + H+ [cytosol] + D-Mannose [cytosol] + phosphate [cytosol]. mannose transport via ABC transporter, no gene assigned.
- D-Mannose [extracellular space] + Phosphoenolpyruvate [cytosol] → D-Mannose 6-phosphate [cytosol] + Pyruvate [cytosol]. D-mannose transport via PEP:Pyr PTS, encoded by (EFKG_RS13175 or EFKG_RS04440 or EFKG_RS09070) or (unknown gene and (EFKG_RS06635 or EFKG_RS13165 or EFKG_RS09060 or EFKG_RS09055 or EFKG_RS0103705) and (EFKG_RS13160 or EFKG_RS09060) and EFKG_RS07135 and (EFKG_RS13170 or EFKG_RS09065 or EFKG_RS04445)).
- ATP [cytosol] + H2O [cytosol] + L-methionyl-L-alanine [extracellular space] → ADP [cytosol] + H+ [cytosol] + L-methionyl-L-alanine [cytosol] + phosphate [cytosol]. L-methionyl-L-alanine transport via ABC system, encoded by (EFKG_RS08060 or EFKG_RS04955) or (EFKG_RS04965 or EFKG_RS08050) or (EFKG_RS04950 or EFKG_RS08055) or (EFKG_RS07585 or EFKG_RS04970 or EFKG_RS09265 or EFKG_RS05075 or EFKG_RS15115 or EFKG_RS10485 or EFKG_RS13770 or EFKG_RS05265 or EFKG_RS08035 or EFKG_RS17340).
- ATP [cytosol] + H2O [cytosol] + D-Methionine [extracellular space] → ADP [cytosol] + H+ [cytosol] + D-Methionine [cytosol] + phosphate [cytosol]. D-methionine transport via ABC system, encoded by (EFKG_RS04515 or EFKG_RS12835 or EFKG_RS11375 or WP_002376654.1) and unknown gene and (EFKG_RS11370 or EFKG_RS12830).
- ATP [cytosol] + H2O [cytosol] + L-Methionine Sulfoxide [extracellular space] → ADP [cytosol] + H+ [cytosol] + L-Methionine Sulfoxide [cytosol] + phosphate [cytosol]. L-methionine S-oxide transport via ABC system, encoded by (EFKG_RS04515 or WP_002376654.1 or EFKG_RS12835 or EFKG_RS11375) and unknown gene and (EFKG_RS11370 or EFKG_RS12830).
- ATP [cytosol] + H2O [cytosol] + L-methionine-R-sulfoxide [extracellular space] → ADP [cytosol] + H+ [cytosol] + L-methionine-R-sulfoxide [cytosol] + phosphate [cytosol]. L-methionine R-oxide transport via ABC system, encoded by (EFKG_RS11375 or EFKG_RS12835 or WP_002376654.1 or EFKG_RS04515) and (EFKG_RS12830 or EFKG_RS11370) and unknown gene.
- ATP [cytosol] + H2O [cytosol] + L-methionine [extracellular space] → ADP [cytosol] + H+ [cytosol] + L-methionine [cytosol] + phosphate [cytosol]. L-methionine transport via ABC system, encoded by 565649.5.1155_23.peg or 565649.5.1157_25.peg or 565649.5.1455_26.peg or 565649.5.1456_27.peg or 565649.5.1457_28.peg or 565649.5.1464_23.peg or 565649.5.1466_25.peg or 565649.5.213_23.peg or 565649.5.214_24.peg or 565649.5.215_25.peg or 565649.5.2345_23.peg.
- Menaquinone 8 [cytosol] ⇌ Menaquinone 8 [extracellular space]. Menaquinone Secretion/ Uptake (Menaquinone 8), no gene assigned.
- D-Mannitol [extracellular space] + Phosphoenolpyruvate [cytosol] → D-Mannitol 1-phosphate [cytosol] + Pyruvate [cytosol]. mannitol transport via PEP:Pyr PTS, encoded by unknown gene and (EFKG_RS06425 or EFKG_RS06410) and EFKG_RS07135 and (EFKG_RS06400 or EFKG_RS06420) and (EFKG_RS06400 or EFKG_RS06420).
- ATP [cytosol] + H2O [cytosol] + Mn2+ [extracellular space] → ADP [cytosol] + H+ [cytosol] + Mn2+ [cytosol] + phosphate [cytosol]. manganese transport via ABC system (EC 3.6.3.35), encoded by EFKG_RS12865 and unknown gene and EFKG_RS12860 and EFKG_RS12855.
- H+ [extracellular space] + Mn2+ [extracellular space] → H+ [cytosol] + Mn2+ [cytosol]. manganese transport in via proton symport, encoded by EFKG_RS17355 or EFKG_RS13400.
- Menaquinone 7 [cytosol] → Menaquinone 7 [extracellular space]. Menaquinone 7 secretion, no gene assigned.
- 5-Methyltetrahydrofolate [cytosol] → 5-Methyltetrahydrofolate [extracellular space]. Transport of Thf, Extracellular, no gene assigned.
- ATP [cytosol] + H2O [cytosol] + Nicotinate [extracellular space] → ADP [cytosol] + H+ [cytosol] + Nicotinate [cytosol] + phosphate [cytosol]. Nicotinic acid transport in via ABC transporter, encoded by 565649.5.625.peg.
- H+ [extracellular space] + Sodium [cytosol] ⇌ H+ [cytosol] + Sodium [extracellular space]. Sodium Proton Antiporter (H:Na Is 1:1), encoded by (EFKG_RS14805 or EFKG_RS06140) or ((WP_002383673.1 or WP_002363118.1) and (EFKG_RS06140 or EFKG_RS14805)).
- Ammonium [extracellular space] ⇌ Ammonium [cytosol]. Transport of Ammonium ion (EC 3.2.1.18), no gene assigned.
- NMN [extracellular space] → NMN [cytosol]. NMN permease, encoded by 565649.5.440_8.peg.
- H+ [extracellular space] + Nitrate [extracellular space] → H+ [cytosol] + Nitrate [cytosol]. nitrate transport in via proton symport, encoded by EFKG_RS11965.
- O2 [extracellular space] → O2 [cytosol]. O2 transport in via diffusion, no gene assigned.
- ATP [cytosol] + H2O [cytosol] + Lead [cytosol] → ADP [cytosol] + H+ [cytosol] + Lead [extracellular space] + phosphate [cytosol]. Lead (Pb+2) ABC transporter, encoded by EFKG_RS10940 or EFKG_RS07350 or EFKG_RS07885 or EFKG_RS15665 or EFKG_RS06150.
- Pimelate [extracellular space] ⇌ Pimelate [cytosol]. pimelate transport via diffusion, reversible, no gene assigned.
- ATP [cytosol] + H2O [cytosol] + phosphate [extracellular space] → ADP [cytosol] + H+ [cytosol] + 2 phosphate [cytosol]. phosphate transport via ABC system (EC 3.6.3.27), encoded by (EFKG_RS13950 or EFKG_RS13945) and EFKG_RS13935 and EFKG_RS13940 and (EFKG_RS13930 or EFKG_RS14200).
- H+ [extracellular space] + phosphate [extracellular space] ⇌ H+ [cytosol] + phosphate [cytosol]. Transport of Orthophosphate (EC 3.2.1.18), encoded by EFKG_RS11630.
- ATP [cytosol] + H2O [cytosol] + (R)-Pantothenate [extracellular space] → ADP [cytosol] + H+ [cytosol] + phosphate [cytosol] + (R)-Pantothenate [cytosol]. Pantothenate transport via ECF transporter, no gene assigned.
- H+ [cytosol] + Diphosphate [cytosol] → H+ [extracellular space] + Diphosphate [extracellular space]. Diphosphate export via proton symport, encoded by EFKG_RS11630.
- ATP [cytosol] + H2O [cytosol] + L-proline [extracellular space] → ADP [cytosol] + H+ [cytosol] + phosphate [cytosol] + L-proline [cytosol]. L-proline transport via ABC system, encoded by EFKG_RS06955 or EFKG_RS06960.
- ATP [cytosol] + H2O [cytosol] + Putrescine [extracellular space] → ADP [cytosol] + H+ [cytosol] + phosphate [cytosol] + Putrescine [cytosol]. Putrescine-ABC transport (EC 3.6.3.31), encoded by unknown gene and (EFKG_RS10830 or EFKG_RS16530) and (EFKG_RS16535 or EFKG_RS10815) and (EFKG_RS16545 or EFKG_RS10820) and unknown gene and (EFKG_RS10825 or EFKG_RS16540) and unknown gene.
- ATP [cytosol] + H2O [cytosol] + Pyridoxamine [extracellular space] → ADP [cytosol] + H+ [cytosol] + phosphate [cytosol] + Pyridoxamine [cytosol]. Pyridoxamine transport via ECF transporter, no gene assigned.
- ATP [cytosol] + H2O [cytosol] + Pyridoxine [extracellular space] → ADP [cytosol] + H+ [cytosol] + phosphate [cytosol] + Pyridoxine [cytosol]. Pyridoxine transport via ECF transporter, no gene assigned.
- ATP [cytosol] + H2O [cytosol] + Pyridoxal [extracellular space] → ADP [cytosol] + H+ [cytosol] + phosphate [cytosol] + Pyridoxal [cytosol]. Pyridoxal transport via ECF transporter, no gene assigned.
- ATP [cytosol] + H2O [cytosol] + Ubiquinone-8 [extracellular space] → ADP [cytosol] + H+ [cytosol] + phosphate [cytosol] + Ubiquinone-8 [cytosol]. Ubiquinone-8 uptake via ABC transporter, no gene assigned.
- R406 [cytosol] → R406 [extracellular space]. beta-glucuronidase reaction product export R406, no gene assigned.
- H+ [extracellular space] + R788 (Fostamatinib) [extracellular space] → H+ [cytosol] + R788 (Fostamatinib) [cytosol]. R788 (Fostamatinib) transport in via proton symport, no gene assigned.
- H+ [extracellular space] + Riboflavin [extracellular space] ⇌ H+ [cytosol] + Riboflavin [cytosol]. riboflavin transport in via proton symport reversible, encoded by EFKG_RS14965.
- ATP [cytosol] + H2O [cytosol] + Riboflavin [extracellular space] → ADP [cytosol] + H+ [cytosol] + phosphate [cytosol] + Riboflavin [cytosol]. Riboflavin Transport (ATP Dependent), encoded by 565649.5.1884.peg.
- Phosphoenolpyruvate [cytosol] + Salicin [extracellular space] → Pyruvate [cytosol] + Salicin 6-phosphate [cytosol]. salicin transport via PEP:Pyr PTS, encoded by (EFKG_RS11060 or EFKG_RS14650 or EFKG_RS06010) and unknown gene and (EFKG_RS06010 or EFKG_RS14650 or EFKG_RS11060) and (EFKG_RS14650 or EFKG_RS06010 or EFKG_RS11060) and EFKG_RS07135.
- Phosphoenolpyruvate [cytosol] + D-glucitol [extracellular space] → Pyruvate [cytosol] + D-Sorbitol 6-phosphate [cytosol]. D sorbitol transport via PEPPyr PTS, encoded by EFKG_RS08835 and EFKG_RS08830 and unknown gene and EFKG_RS08840 and EFKG_RS07135.
- H+ [extracellular space] + L-serine [extracellular space] ⇌ H+ [cytosol] + L-serine [cytosol]. L-serine reversible transport via proton symport, no gene assigned.
- H+ [extracellular space] + sulfate [extracellular space] ⇌ H+ [cytosol] + sulfate [cytosol]. sulfate transport in via proton symport, encoded by EFKG_RS09960 or EFKG_RS05420.
- ATP [cytosol] + H2O [cytosol] + Spermidine [extracellular space] → ADP [cytosol] + H+ [cytosol] + phosphate [cytosol] + Spermidine [cytosol]. spermidine transport via ABC system (EC 3.6.3.31), encoded by (EFKG_RS16535 or EFKG_RS10815) and unknown gene and (EFKG_RS10820 or EFKG_RS16545) and unknown gene and (EFKG_RS16540 or EFKG_RS10825) and unknown gene and (EFKG_RS10830 or EFKG_RS16530).
- H+ [extracellular space] + Succinate [extracellular space] ⇌ H+ [cytosol] + Succinate [cytosol]. succinate transport via proton symport, no gene assigned.
- Phosphoenolpyruvate [cytosol] + Sucrose [extracellular space] → Pyruvate [cytosol] + Sucrose 6-phosphate [cytosol]. sucrose transport via PEP:Pyr PTS (EC 2.7.1.69), encoded by EFKG_RS07135 and (EFKG_RS11665 or EFKG_RS14680) and (EFKG_RS11665 or EFKG_RS14680) and unknown gene.
- 5,6,7,8-Tetrahydrofolate [cytosol] → 5,6,7,8-Tetrahydrofolate [extracellular space]. Tetrahydrofolate secretion, no gene assigned.
- ATP [cytosol] + H2O [cytosol] + Thiamin [extracellular space] → ADP [cytosol] + H+ [cytosol] + phosphate [cytosol] + Thiamin [cytosol]. thiamine transport via ABC system, encoded by 565649.5.30.peg.
- H+ [cytosol] + Thiamin [extracellular space] ⇌ H+ [extracellular space] + Thiamin [cytosol]. Thiamine Transport in via Proton Antiport, encoded by EFKG_RS04230.
- H+ [extracellular space] + L-threonine [extracellular space] ⇌ H+ [cytosol] + L-threonine [cytosol]. L-threonine reversible transport via proton symport, no gene assigned.
- H+ [extracellular space] + Trimethylamine N-oxide [extracellular space] ⇌ H+ [cytosol] + Trimethylamine N-oxide [cytosol]. Trimethylamine N-oxide transport via proton symport, reversible, no gene assigned.
- H+ [extracellular space] + trimethylamine [extracellular space] ⇌ H+ [cytosol] + trimethylamine [cytosol]. Trimethylamine transport via proton symport, reversible, no gene assigned.
- Phosphoenolpyruvate [cytosol] + Trehalose [extracellular space] → Pyruvate [cytosol] + alpha,alpha-Trehalose 6-phosphate [cytosol]. trehalose transport via PEP:Pyr PTS (EC 2.7.1.69), encoded by EFKG_RS12490 and EFKG_RS07135 and EFKG_RS12490 and unknown gene.
- H+ [extracellular space] + L-tryptophan [extracellular space] ⇌ H+ [cytosol] + L-tryptophan [cytosol]. L-tryptophan reversible transport via proton symport, no gene assigned.
- H+ [extracellular space] + Tyramine [extracellular space] ⇌ H+ [cytosol] + Tyramine [cytosol]. Tyramine transport in via proton symport reversible, no gene assigned.
- H+ [extracellular space] + L-tyrosine [extracellular space] ⇌ H+ [cytosol] + L-tyrosine [cytosol]. L-tyrosine reversible transport via proton symport, encoded by 565649.5.849.peg.
- H+ [extracellular space] + uracil [extracellular space] → H+ [cytosol] + uracil [cytosol]. uracil transport in via proton symport, encoded by EFKG_RS04230 or (EFKG_RS14125 or WP_002357410.1).
- H+ [extracellular space] + L-valine [extracellular space] ⇌ H+ [cytosol] + L-valine [cytosol]. L-valine reversible transport via proton symport, encoded by EFKG_RS09840.
- H+ [extracellular space] + Xanthine [extracellular space] → H+ [cytosol] + Xanthine [cytosol]. xanthine transport in via proton symport, encoded by 565649.5.1219.peg or 565649.5.1338.peg.
- ATP [cytosol] + H2O [cytosol] + Zinc [extracellular space] → ADP [cytosol] + H+ [cytosol] + phosphate [cytosol] + Zinc [cytosol]. zinc transport via ABC system (EC 3.6.3.5), encoded by EFKG_RS09240 and EFKG_RS09235 and EFKG_RS09245.
- L-glutamate [extracellular space] + Sodium [extracellular space] → L-glutamate [cytosol] + Sodium [cytosol]. Major Facilitator (Mfs) Tcdb:2.A.18.6.3, encoded by EFKG_RS06305.
- Chloride [extracellular space] ⇌ Chloride [cytosol]. Major Facilitator(MFS) TCDB:2.A.1.14.6, encoded by EFKG_RS05405.
- 7-Aminoclonazepam [extracellular space] ⇌ 7-Aminoclonazepam [cytosol]. 7-Aminoclonazepam transport, reversible, hypothetical reaction, no gene assigned.
- 7-Amino Nitrozepam [extracellular space] ⇌ 7-Amino Nitrozepam [cytosol]. 7-Amino Nitrozepam transport, reversible, hypothetical reaction, no gene assigned.
- Chloramphenicol [extracellular space] ⇌ Chloramphenicol [cytosol]. Chloramphenicol transport, reversible, hypothetical reaction, no gene assigned.
- Clonazepam [extracellular space] ⇌ Clonazepam [cytosol]. Clonazepam transport, reversible, hypothetical reaction, no gene assigned.
- Nitrosochloramphenicol [extracellular space] ⇌ Nitrosochloramphenicol [cytosol]. Nitrosochloramphenicol transport, reversible, hypothetical reaction, no gene assigned.
- Nitrazepam, Benzalin, Neozepam [extracellular space] ⇌ Nitrazepam, Benzalin, Neozepam [cytosol]. Nitrazepam transport, reversible, hypothetical reaction, no gene assigned.
- ATP [cytosol] + Cu2+ [extracellular space] + H2O [cytosol] → ADP [cytosol] + Cu2+ [cytosol] + H+ [cytosol] + phosphate [cytosol]. Copper transport via ABC system (EC 3.6.3.4), encoded by EFKG_RS06150 or EFKG_RS15665 or WP_002376068.1 or EFKG_RS07885 or EFKG_RS07350 or EFKG_RS10940 or WP_002375770.1.
- ATP [cytosol] + Cu2+ [cytosol] + H2O [cytosol] → ADP [cytosol] + Cu2+ [extracellular space] + H+ [cytosol] + phosphate [cytosol]. Copper export via ATPase (EC 3.6.3, 3.6.3.4), encoded by EFKG_RS06150 or EFKG_RS15665 or EFKG_RS07350 or EFKG_RS07885 or EFKG_RS10940 or WP_002375770.1 or WP_002376068.1.
- potassium [extracellular space] ⇌ potassium [cytosol]. potassium transport via uniport reversible (facilitated diffusion), no gene assigned.
- H+ [extracellular space] + potassium [cytosol] → H+ [cytosol] + potassium [extracellular space]. potassium proton antiporter irreversible, encoded by EFKG_RS06135 or EFKG_RS05780.
- ATP [cytosol] + H2O [cytosol] + magnesium [extracellular space] → ADP [cytosol] + H+ [cytosol] + magnesium [cytosol] + phosphate [cytosol]. magnesium transport via ABC system (EC 3.6.3.2), no gene assigned.
- magnesium [cytosol] ⇌ magnesium [extracellular space]. magnesium transport in/out via permease (no H+), encoded by EFKG_RS08420.
- ATP [cytosol] + H2O [cytosol] + D-ribose [cytosol] → ADP [cytosol] + H+ [cytosol] + phosphate [cytosol] + D-ribose [extracellular space]. D-ribose transport out via ABC system, encoded by unknown gene and EFKG_RS05625 and unknown genes.
- ATP [cytosol] + H2O [cytosol] + D-ribose [extracellular space] → ADP [cytosol] + H+ [cytosol] + phosphate [cytosol] + D-ribose [cytosol]. D-ribose transport via ABC system (EC 3.6.3.17), encoded by unknown genes and EFKG_RS05625) or EFKG_RS05630.

Subsystem: Transport, extracellular